# Amino sugar and nucleotide sugar metabolism - Capnocytophaga sp. oral taxon 902
KEGG pathway capo00520
Organism: Capnocytophaga sp. oral taxon 902 (Prokaryotes > Bacteria > Bacteroidota > Capnocytophaga)
The steps and any description are KEGG's general ones. This genome's genes are matched to them by orthology.
Class: Metabolism > Glycan biosynthesis and metabolism

## GDP-Man biosynthesis, Fru-6P => GDP-Man (module M01000, complete in this genome)
(1) D-Fructose 6-phosphate <=> D-Mannose 6-phosphate. D-Mannose 6-phosphate <=> D-Fructose 6-phosphate (R00772, EC 5.3.1.8). Catalysed by mannose-6-phosphate isomerase: HW278_03585.
(2) D-Mannose 6-phosphate <=> D-Mannose 1-phosphate (R01818, EC 5.4.2.8). Catalysed by phosphomannomutase: glmM (HW278_10980).
(3) D-Mannose 1-phosphate <=> GDP-mannose. GTP + D-Mannose 1-phosphate <=> Diphosphate + GDP-mannose (R00885, EC 2.7.7.13). Catalysed by mannose-1-phosphate guanylyltransferase: HW278_11905.

## UDP-Gal biosynthesis, Gal => UDP-Gal (module M00554, complete in this genome)
(1) alpha-D-Galactose => alpha-D-Galactose 1-phosphate. ATP + alpha-D-Galactose <=> ADP + alpha-D-Galactose 1-phosphate (R01092, EC 2.7.1.6). Catalysed by galactokinase: HW278_09765.
(2) alpha-D-Galactose 1-phosphate <=> UDP-alpha-D-galactose. UDP-glucose + alpha-D-Galactose 1-phosphate <=> D-Glucose 1-phosphate + UDP-alpha-D-galactose (R00955, EC 2.7.7.12). Catalysed by UDPglucose--hexose-1-phosphate uridylyltransferase: HW278_09755.

## UDP-MurNAc biosynthesis, Fru-6P => UDP-MurNAc (module M00995, partly present)
(1) D-Fructose 6-phosphate => D-Glucosamine 6-phosphate. L-Glutamine + D-Fructose 6-phosphate <=> L-Glutamate + D-Glucosamine 6-phosphate (R00768, EC 2.6.1.16). Catalysed by glutamine---fructose-6-phosphate transaminase (isomerizing): glmS (HW278_08975).
(2) D-Glucosamine 6-phosphate <=> alpha-D-Glucosamine 1-phosphate. Reaction R02060. No gene is listed for this step.
(3) alpha-D-Glucosamine 1-phosphate => N-Acetyl-alpha-D-glucosamine 1-phosphate. Reaction R05332. No gene is listed for this step.
(4) N-Acetyl-alpha-D-glucosamine 1-phosphate => UDP-N-acetyl-alpha-D-glucosamine. Reaction R00416. No gene is listed for this step.
(5) UDP-N-acetyl-alpha-D-glucosamine => UDP-N-acetyl-3-(1-carboxyvinyl)-D-glucosamine. Phosphoenolpyruvate + UDP-N-acetyl-alpha-D-glucosamine <=> UDP-N-acetyl-3-(1-carboxyvinyl)-D-glucosamine + Orthophosphate (R00660, EC 2.5.1.7). Catalysed by UDP-N-acetylglucosamine 1-carboxyvinyltransferase: murA (HW278_01535).
(6) UDP-N-acetyl-3-(1-carboxyvinyl)-D-glucosamine => UDP-N-acetylmuramate. UDP-N-acetylmuramate + NAD+ <=> UDP-N-acetyl-3-(1-carboxyvinyl)-D-glucosamine + NADH + H+ (R03191, EC 1.3.1.98). Catalysed by UDP-N-acetylmuramate dehydrogenase: murB (HW278_00095). Alternatively: UDP-N-acetylmuramate + NADP+ <=> UDP-N-acetyl-3-(1-carboxyvinyl)-D-glucosamine + NADPH + H+ (R03192, EC 1.3.1.98). Catalysed by UDP-N-acetylmuramate dehydrogenase: murB.

## Further reactions
- alpha-D-Glucose 6-phosphate <=> D-Glucose 1-phosphate. D-Glucose 1-phosphate <=> alpha-D-Glucose 6-phosphate (R00959, EC 5.4.2.2). Catalysed by phosphoglucomutase: HW278_00505.
- UDP-glucose => UDP-glucuronate. UDP-glucose + H2O + 2 NAD+ <=> UDP-glucuronate + 2 NADH + 2 H+ (R00286, EC 1.1.1.22). Catalysed by UDPglucose 6-dehydrogenase: HW278_05150.
- UDP-glucose <=> UDP-alpha-D-galactose (R00291, EC 5.1.3.2). Catalysed by UDP-glucose 4-epimerase: galE (HW278_06220), HW278_08590.
- D-Glucosamine 6-phosphate => D-Fructose 6-phosphate. D-Glucosamine 6-phosphate + H2O <=> D-Fructose 6-phosphate + Ammonia (R00765, EC 3.5.99.6). Catalysed by glucosamine-6-phosphate deaminase: nagB (HW278_11415).
- UDP-N-acetyl-alpha-D-glucosamine <=> UDP-N-acetyl-D-mannosamine (R00420, EC 5.1.3.14). Catalysed by UDP-N-acetylglucosamine 2-epimerase (non-hydrolysing): wecB (HW278_05200).
- N-Acetyl-D-glucosamine <=> N-Acetyl-D-mannosamine (R01207, EC 5.1.3.8). Catalysed by N-acylglucosamine 2-epimerase: HW278_00535.
- Chitobiose => N-Acetyl-D-glucosamine. Chitobiose + H2O <=> 2 N-Acetyl-D-glucosamine (R00022, EC 3.2.1.52). Catalysed by beta-N-acetylhexosaminidase: HW278_09550; hexosaminidase: HW278_01430, HW278_02275, HW278_07730, HW278_08765.
- alpha-D-Glucose 6-phosphate <=> beta-D-Fructose 6-phosphate (R02740, EC 5.3.1.9). Catalysed by glucose-6-phosphate isomerase: pgi (HW278_05515).
- alpha-D-Glucose 6-phosphate <=> D-Fructose 6-phosphate (R13199, EC 5.3.1.9). Catalysed by glucose-6-phosphate isomerase: pgi.
- D-Glucose 1-phosphate <=> CDP-glucose. CTP + D-Glucose 1-phosphate <=> Diphosphate + CDP-glucose (R00956, EC 2.7.7.33). Catalysed by glucose-1-phosphate cytidylyltransferase: rfbF (HW278_05160).
- D-Glucose 1-phosphate => dTDP-glucose. dTTP + D-Glucose 1-phosphate <=> Diphosphate + dTDP-glucose (R02328, EC 2.7.7.24). Catalysed by glucose-1-phosphate thymidylyltransferase: rfbA (HW278_00845).
- D-Fructose => D-Fructose 6-phosphate. ATP + D-Fructose <=> ADP + D-Fructose 6-phosphate (R00760, EC 2.7.1.4). Catalysed by fructokinase: HW278_02380.

## Modules complete in this genome
- UDP-Gal biosynthesis, Gal => UDP-Gal (M00554)
- GDP-Man biosynthesis, Fru-6P => GDP-Man (M01000)
